One subsystem of Gut microbiome atlas model msp_0999, a genome-scale metabolic model of Collinsella stercoris (metagenomic species pangenome msp_0999): 4 reactions.
The model file names no subsystems; reactions are grouped by the subsystem or pathway that their identifiers have in BiGG, VMH, KEGG or MetaCyc, so a group may be only a fragment of its pathway.

reaction | equation | compartment | EC | gene rule | PMID
L-Tryptophan:oxygen 2-oxidoreductase(decarboxylating) | O2 + L-Tryptophan => H2O + CO2 + Indole-3-acetamide | cytosol | 1.13.12.3 | - | -
L-Tryptophan decarboxy-lyase | L-Tryptophan + H+ => CO2 + Tryptamine | cytosol | 4.1.1.28 | - | -
5-Hydroxy-L-tryptophan decarboxy-lyase | H+ + 5-Hydroxy-L-tryptophan => CO2 + Serotonin | cytosol | 4.1.1.28 | - | -
5-Hydroxykynurenamine decarboxy-lyase | H+ + 5-Hydroxykynurenine => CO2 + 5-Hydroxykynurenamine | cytosol | 4.1.1.28 | - | -

Subsystem: Tryptophan metabolism